Tyrosine metabolism - Lacticaseibacillus paracasei subsp. paracasei 8700:2
KEGG pathway lpi00350
Organism: Lacticaseibacillus paracasei subsp. paracasei 8700:2 (Prokaryotes > Bacteria > Bacilli > Lacticaseibacillus)
The steps and any description are KEGG's general ones. This genome's genes are matched to them by orthology.
Class: Metabolism > Amino acid metabolism

Reactions
L-Tyrosine <=> 3-(4-Hydroxyphenyl)pyruvate. L-Tyrosine + 2-Oxoglutarate <=> 3-(4-Hydroxyphenyl)pyruvate + L-Glutamate (R00734, EC 2.6.1.9). Catalysed by histidinol-phosphate aminotransferase: LBPG_00393, LBPG_00403.
Succinate semialdehyde => Succinate. Succinate semialdehyde + NAD+ + H2O <=> Succinate + NADH + H+ (R00713, EC 1.2.1.16). Catalysed by succinate-semialdehyde dehydrogenase / glutarate-semialdehyde dehydrogenase: LBPG_02197.
Succinate semialdehyde => Succinate. Succinate semialdehyde + NADP+ + H2O <=> Succinate + NADPH + H+ (R00714, EC 1.2.1.16, 1.2.1.79). Catalysed by succinate-semialdehyde dehydrogenase / glutarate-semialdehyde dehydrogenase: LBPG_02197.
3,4-Dihydroxyphenylethyleneglycol <=> 3,4-Dihydroxymandelaldehyde. 3,4-Dihydroxyphenylethyleneglycol + NAD+ <=> 3,4-Dihydroxymandelaldehyde + NADH + H+ (R04880, EC 1.1.1.1). Catalysed by acetaldehyde dehydrogenase / alcohol dehydrogenase: LBPG_02839.
